One subsystem of Generated from BioCyc Pathway/Genome Database (SystemsBioinformatics/pub-data), a genome-scale metabolic model of Pseudomonas putida KT2440: 7 reactions and 1 gene.

- a 2-thiouridine34 in tRNA + GTP + glycine + an oxidized electron acceptor + a 5,10-methylenetetrahydrofolate + H2O → a 5-carboxymethylaminomethyl-2-thiouridine34 in tRNA + GDP + a 7,8-dihydrofolate + a reduced electron acceptor + phosphate + 2 H+ in the CCO-CYTOSOL. RXN-18710, no gene assigned. BIOCYC: RXN-18710
- a uridine34 in tRNA + a [TusE sulfur carrier protein]-S-sulfanylcysteine + ATP + a reduced electron acceptor → a [TusE sulfur carrier protein]-L-cysteine + a 2-thiouridine34 in tRNA + AMP + diphosphate + an oxidized electron acceptor + H+ in the CCO-CYTOSOL. RXN0-2023 (EC 2.8.1.13), no gene assigned. BIOCYC: RXN0-2023
- a [TusE sulfur carrier protein]-L-cysteine + a [TusD sulfur-carrier protein]-S-sulfanyl-L-cysteine → a [TusE sulfur carrier protein]-S-sulfanylcysteine + a [TusD]-L-cysteine in the CCO-CYTOSOL. RXN-18708 (EC 2.8.1.-), no gene assigned. BIOCYC: RXN-18708
- a [TusA sulfur-carrier protein]-S-sulfanyl-L-cysteine + a [TusD]-L-cysteine → a [TusA]-L-cysteine + a [TusD sulfur-carrier protein]-S-sulfanyl-L-cysteine in the CCO-CYTOSOL. aldose 1-epimerase (EC 2.8.1.-), no gene assigned. BIOCYC: RXN-18709
- a [TusA]-L-cysteine + an [L-cysteine desulfurase]-S-sulfanyl-L-cysteine → a [TusA sulfur-carrier protein]-S-sulfanyl-L-cysteine + an [L-cysteine desulfurase]-L-cysteine in the CCO-CYTOSOL. aldose 1-epimerase (EC 2.8.1.-), no gene assigned. BIOCYC: RXN-18707
- a 5-carboxymethylaminomethyl-2-thiouridine34 in tRNA + FAD + H2O + 2 H+ → a 5-aminomethyl-2-thiouridine34 in tRNA + glyoxylate + FADH2 in the CCO-CYTOSOL. RXN0-7081, no gene assigned. BIOCYC: RXN0-7081
- a 5-aminomethyl-2-thiouridine34 in tRNA + S-adenosyl-L-methionine → a 5-methylaminomethyl-2-thiouridine34 in tRNA + S-adenosyl-L-homocysteine + H+ in the CCO-CYTOSOL. tRNA (5-methylaminomethyl-2-thiouridylate)-methyltransferase (EC 2.1.1.61), encoded by PP_1751. BIOCYC: RXN0-5144

Subsystem: tRNA-uridine 2-thiolation and selenation (bacteria)